One subsystem of Glutamicibacter_sp_S15_bc15_testmultiplegenomes (TheMEMOLab/SalmonMicrobialGenomeAtlas_SMGA), a genome-scale metabolic model of an organism or community that the file does not name: 12 reactions and 10 genes.
The model file names no subsystems; reactions are grouped by the subsystem or pathway that their identifiers have in BiGG, VMH, KEGG or MetaCyc, so a group may be only a fragment of its pathway.

- H2O + N-Acetyl-D-glucosamine 6-phosphate <=> Acetate + D-Glucosamine 6-phosphate in the cytosol. N Acetyl D glucosamine 6 phosphate amidohydrolase (EC 3.5.1.25), encoded by Glutamicibacter_sp._S15_bc15__testmultiplegenomes.RAST.CDS.1949.
- H2O + D-Glucosamine 6-phosphate => Ammonium + D-Fructose 6-phosphate in the cytosol. D glucosamine 6 phosphate aminohydrolase ketol isomerizing (EC 3.5.99.6), encoded by Glutamicibacter_sp._S15_bc15__testmultiplegenomes.RAST.CDS.1396.
- D-Glucosamine 1-phosphate <=> D-Glucosamine 6-phosphate in the cytosol. D Glucosamine 1 phosphate 1 6 phosphomutase (EC 5.4.2.10), encoded by Glutamicibacter_sp._S15_bc15__testmultiplegenomes.RAST.CDS.3198.
- N-Acetyl-D-glucosamine 6-phosphate <=> N-Acetyl-D-mannosamine 6-phosphate in the cytosol. N Acetyl D glucosamine 6 phosphate 2 epimerase (EC 5.1.3.9), encoded by Glutamicibacter_sp._S15_bc15__testmultiplegenomes.RAST.CDS.2351.
- NADP+ + UDP-N-acetylmuramate <=> H+ + NADPH + UDP-N-acetyl-3-O-(1-carboxyvinyl)-D-glucosamine in the cytosol. UDP N acetylmuramate NADP plus oxidoreductase (EC 1.1.1.158, 1.3.1.98), encoded by Glutamicibacter_sp._S15_bc15__testmultiplegenomes.RAST.CDS.3277.
- Acetyl-CoA + D-Glucosamine 1-phosphate => H+ + CoA + N-Acetyl-D-glucosamine 1-phosphate in the cytosol. Acetyl CoA D glucosamine 1 phosphate N acetyltransferase (EC 2.3.1.157), encoded by Glutamicibacter_sp._S15_bc15__testmultiplegenomes.RAST.CDS.1335 and Glutamicibacter_sp._S15_bc15__testmultiplegenomes.RAST.CDS.1335.
- UTP + N-Acetyl-D-glucosamine 1-phosphate => Diphosphate + UDP-N-acetyl-D-glucosamine in the cytosol. UTP N acetyl alpha D glucosamine 1 phosphate uridylyltransferase (EC 2.7.7.23), encoded by Glutamicibacter_sp._S15_bc15__testmultiplegenomes.RAST.CDS.1335 and Glutamicibacter_sp._S15_bc15__testmultiplegenomes.RAST.CDS.1335.
- H2O + UDP-N-acetyl-D-glucosamine => UDP + N-Acetyl-D-mannosamine in the cytosol. UDP N acetyl D glucosamine 2 epimerase (EC 3.2.1.183, 5.1.3.14), encoded by Glutamicibacter_sp._S15_bc15__testmultiplegenomes.RAST.CDS.2136.
- H2O + Phosphoenolpyruvate + N-Acetyl-D-mannosamine => Phosphate + N-Acetylneuraminate in the cytosol. phosphoenolpyruvate N acetyl D mannosamine C 1 carboxyvinyltransferase phosphate hydrolysing 2 carboxy 2 oxoethyl forming (EC 2.5.1.56, 4.1.3.19), encoded by Glutamicibacter_sp._S15_bc15__testmultiplegenomes.RAST.CDS.483.
- UDP-N-acetyl-D-glucosamine <=> UDP-N-acetyl-D-mannosamine in the cytosol. UDP N acetyl D glucosamine 2 epimerase (EC 5.1.3.14), encoded by Glutamicibacter_sp._S15_bc15__testmultiplegenomes.RAST.CDS.2136.
- H2O + 2 NAD+ + UDP-N-acetyl-D-mannosamine <=> 3 H+ + 2 NADH + UDP-N-acetyl-D-mannosaminouronate in the cytosol. UDP N acetyl D mannosamine NAD plus 1 oxidoreductase (EC 1.1.1.-, 1.1.1.336), encoded by Glutamicibacter_sp._S15_bc15__testmultiplegenomes.RAST.CDS.2135.
- Phosphoenolpyruvate + UDP-N-acetyl-D-glucosamine => Phosphate + UDP-N-acetyl-3-O-(1-carboxyvinyl)-D-glucosamine in the cytosol. Phosphoenolpyruvate UDP N acetyl D glucosamine 1 carboxyvinyl transferase (EC 2.5.1.7), encoded by Glutamicibacter_sp._S15_bc15__testmultiplegenomes.RAST.CDS.2158.

Subsystem: Amino sugar and nucleotide sugar metabolism